A KEGG organism pathway
Organism: Megalobrama amblycephala (Wuchang bream) (Eukaryotes > Animals > Fishes > Cypriniformes) (part 9 of 14)
Genes are placed on KEGG's reference pathway by orthology. The organism may not use every step.

[Further reactions]
Thiosulfate <=> Sulfite. Thiosulfate + Cyanide ion <=> Sulfite + Thiocyanate (R01931, EC 2.8.1.1). Catalysed by thiosulfate/3-mercaptopyruvate sulfurtransferase: mpst.
ADP <=> AMP. ADP + H2O <=> AMP + Orthophosphate (R00122, EC 3.6.1.5). Catalysed by apyrase: entpd3, 125249132, entpd1, entpd8.
AMP <=> Adenosine. ATP + Adenosine <=> ADP + AMP (R00185, EC 2.7.1.20). Catalysed by adenosine kinase: adkb (125255196), adka (125276911).
Adenosine <=> Adenine. Adenosine + Orthophosphate <=> Adenine + alpha-D-Ribose 1-phosphate (R01561, EC 2.4.2.1). Catalysed by purine-nucleoside phosphorylase: pnp4b, pnp5b, pnp6, pnp4a, pnp5a; purine-nucleoside/S-methyl-5'-thioadenosine phosphorylase / adenosine deaminase: lacc1.
AMP <=> Adenine. AMP + Diphosphate <=> Adenine + 5-Phospho-alpha-D-ribose 1-diphosphate (R00190, EC 2.4.2.7). Catalysed by adenine phosphoribosyltransferase: aprt (125265851).
P1,P4-Bis(5'-adenosyl)tetraphosphate <=> ATP. P1,P4-Bis(5'-adenosyl)tetraphosphate + H2O <=> ATP + AMP (R00184, EC 3.6.1.17). Catalysed by bis(5'-nucleosidyl)-tetraphosphatase: nudt2 (125252162).
ATP <=> AMP. ATP + H2O <=> AMP + Diphosphate (R00087, EC 3.6.1.9). Catalysed by ectonucleotide pyrophosphatase/phosphodiesterase family member 1/3: 125275982, enpp1.
ATP <=> 3',5'-Cyclic AMP. ATP <=> 3',5'-Cyclic AMP + Diphosphate (R00089, EC 4.6.1.1). Catalysed by adenylate cyclase 1: adcy1b, adcy1a; adenylate cyclase 2: adcy2a, adcy2b; adenylate cyclase 3: adcy3a, 125278498; adenylate cyclase 4: 125264290; adenylate cyclase 5: adcy5; adenylate cyclase 6: adcy6a, adcy6b; adenylate cyclase 7: adcy7; adenylate cyclase 8: adcy8, si:ch211-132f19.7, si:dkey-206f10.1; adenylate cyclase 9: adcy9b, adcy9a.
3',5'-Cyclic AMP <=> AMP. 3',5'-Cyclic AMP + H2O <=> AMP (R00191, EC 3.1.4.17, 3.1.4.53). Catalysed by cAMP-specific phosphodiesterase 4: pde4bb (125250171), pde4ca (125251809), pde4cb (125256704), 125262530, pde4a (125268794), pde4ba (125273966), pde4d (125279244); cGMP-inhibited 3',5'-cyclic phosphodiesterase B: pde3b; dual 3',5'-cyclic-AMP and -GMP phosphodiesterase 11: pde11al, pde11a; calcium/calmodulin-dependent 3',5'-cyclic nucleotide phosphodiesterase: pde1cb, pde1ca, pde1a; cGMP-dependent 3',5'-cyclic phosphodiesterase: pde2a; high affinity cAMP-specific 3',5'-cyclic phosphodiesterase 7: pde7a (125257768); high affinity cAMP-specific and IBMX-insensitive 3',5'-cyclic phosphodiesterase 8: pde8b (125253530), pde8a (125253750); cAMP and cAMP-inhibited cGMP 3',5'-cyclic phosphodiesterase 10: pde10a; cGMP-inhibited 3',5'-cyclic phosphodiesterase A: pde3a.
dATP <=> dADP. dATP + Pyruvate <=> dADP + Phosphoenolpyruvate (R01138, EC 2.7.1.40). Catalysed by pyruvate kinase: pklr, pkmb, pkma.
dADP <=> dAMP. ATP + dAMP <=> ADP + dADP (R01547, EC 2.7.4.3). Catalysed by adenylate kinase: ak5, ak8, ak5l, ak1, ak7b, ak4, ak2; adenylate kinase: ak6; adenylate/nucleoside-diphosphate kinase: ak9.
dAMP <=> Deoxyadenosine. dAMP + H2O <=> Deoxyadenosine + Orthophosphate (R02088, EC 3.1.3.5, 3.1.3.89). Catalysed by 5'-nucleotidase: 125247727, 125255788, 125256846, nt5c1ab, nt5c2b, nt5c1aa, nt5c2a, 125277088, nt5c1bb; 5'-deoxynucleotidase: hddc2; 5'-nucleotidase: nt5e, 125277735.
Deoxyadenosine <=> Deoxyinosine. Deoxyadenosine + H2O <=> Deoxyinosine + Ammonia (R02556, EC 3.5.4.4). Catalysed by adenosine deaminase: ada; adenosine deaminase CECR1: ada2b, ada2a.
Deoxyadenosine <=> Adenine. Deoxyadenosine + Orthophosphate <=> Adenine + 2-Deoxy-D-ribose 1-phosphate (R02557, EC 2.4.2.1). Catalysed by purine-nucleoside phosphorylase: pnp4b, pnp5b, pnp6, pnp4a, pnp5a.
dAMP <=> Deoxyadenosine. ATP + Deoxyadenosine <=> ADP + dAMP (R02089, EC 2.7.1.76). Catalysed by deoxycitidine/deoxyadenosine/deoxyguanosine kinase: zgc:110540, dck.
Sulfite <=> Sulfate. Sulfite + Oxygen + H2O <=> Sulfate + Hydrogen peroxide (R00533, EC 1.8.3.1). Catalysed by sulfite oxidase: suox (125256575).
Hydrogen sulfide <=> S-Sulfanylglutathione. Hydrogen sulfide + Glutathione + Quinone <=> S-Sulfanylglutathione + Hydroquinone (R11929, EC 1.8.5.8). Catalysed by eukaryotic sulfide quinone oxidoreductase: sqor (125247068).
S-Sulfanylglutathione <=> Sulfite. S-Sulfanylglutathione + Oxygen + H2O <=> Glutathione + Sulfite (R08678, EC 1.13.11.18). Catalysed by sulfur dioxygenase: ethe1 (125243845).
Cob(I)yrinate a,c diamide <=> Adenosyl cobyrinate a,c diamide. Cob(I)yrinate a,c diamide + ATP <=> Adenosyl cobyrinate a,c diamide + Triphosphate (R05220, EC 2.5.1.17). Catalysed by cob(I)alamin adenosyltransferase: mmab.
1-(5'-Phosphoribosyl)-5-amino-4-imidazolecarboxamide <=> 5-Amino-4-imidazolecarboxyamide. 1-(5'-Phosphoribosyl)-5-amino-4-imidazolecarboxamide + Diphosphate <=> 5-Amino-4-imidazolecarboxyamide + 5-Phospho-alpha-D-ribose 1-diphosphate (R04378, EC 2.4.2.7). Catalysed by adenine phosphoribosyltransferase: aprt.
Hypoxanthine <=> Deoxyinosine. Deoxyinosine + Orthophosphate <=> Hypoxanthine + 2-Deoxy-D-ribose 1-phosphate (R02748, EC 2.4.2.1). Catalysed by purine-nucleoside phosphorylase: pnp4b, pnp5b, pnp6, pnp4a, pnp5a.
IMP <=> Hypoxanthine. IMP + Diphosphate <=> Hypoxanthine + 5-Phospho-alpha-D-ribose 1-diphosphate (R01132, EC 2.4.2.8). Catalysed by hypoxanthine phosphoribosyltransferase: hprt1l, hprt1.
IMP <=> GMP. IMP + Ammonia + NADP+ <=> GMP + NADPH + H+ (R01134, EC 1.7.1.7). Catalysed by GMP reductase: gmpr2 (125264507), gmpr (125274855).
Dimethylallyl diphosphate <=> tRNA containing 6-isopentenyladenosine. Dimethylallyl diphosphate + tRNA adenine <=> Diphosphate + tRNA containing 6-isopentenyladenosine (R01122, EC 2.5.1.75). Catalysed by tRNA dimethylallyltransferase: trit1 (125274808).
3-Methyl-2-oxobutanoic acid <=> [Dihydrolipoyllysine-residue (2-methylpropanoyl)transferase] S-(2-methylpropanoyl)dihydrolipoyllysine. 3-Methyl-2-oxobutanoic acid + Enzyme N6-(lipoyl)lysine <=> [Dihydrolipoyllysine-residue (2-methylpropanoyl)transferase] S-(2-methylpropanoyl)dihydrolipoyllysine + CO2 (R01701, EC 1.2.4.4). Catalysed by 2-oxoisovalerate dehydrogenase E1 component subunit alpha: bckdha; 2-oxoisovalerate dehydrogenase E1 component subunit beta: bckdhb.
2-Oxobutanoate <=> 2-(alpha-Hydroxypropyl)thiamine diphosphate. 2-Oxobutanoate + Thiamin diphosphate <=> 2-(alpha-Hydroxypropyl)thiamine diphosphate + CO2 (R10996, EC 1.2.4.4). Catalysed by 2-oxoisovalerate dehydrogenase E1 component subunit alpha: bckdha; 2-oxoisovalerate dehydrogenase E1 component subunit beta: bckdhb.
2-(alpha-Hydroxypropyl)thiamine diphosphate <=> Enzyme N6-(S-propyldihydrolipoyl)lysine. 2-(alpha-Hydroxypropyl)thiamine diphosphate + Enzyme N6-(lipoyl)lysine <=> Enzyme N6-(S-propyldihydrolipoyl)lysine + Thiamin diphosphate (R10997, EC 1.2.4.4). Catalysed by 2-oxoisovalerate dehydrogenase E1 component subunit alpha: bckdha; 2-oxoisovalerate dehydrogenase E1 component subunit beta: bckdhb.
(S)-3-Methyl-2-oxopentanoic acid <=> [Dihydrolipoyllysine-residue (2-methylpropanoyl)transferase] S-(2-methylbutanoyl)dihydrolipoyllysine. (S)-3-Methyl-2-oxopentanoic acid + Enzyme N6-(lipoyl)lysine <=> [Dihydrolipoyllysine-residue (2-methylpropanoyl)transferase] S-(2-methylbutanoyl)dihydrolipoyllysine + CO2 (R04225, EC 1.2.4.4). Catalysed by 2-oxoisovalerate dehydrogenase E1 component subunit alpha: bckdha; 2-oxoisovalerate dehydrogenase E1 component subunit beta: bckdhb.
(S)-2-Methylbutanoyl-CoA <=> [Dihydrolipoyllysine-residue (2-methylpropanoyl)transferase] S-(2-methylbutanoyl)dihydrolipoyllysine. (S)-2-Methylbutanoyl-CoA + Enzyme N6-(dihydrolipoyl)lysine <=> CoA + [Dihydrolipoyllysine-residue (2-methylpropanoyl)transferase] S-(2-methylbutanoyl)dihydrolipoyllysine (R03174, EC 2.3.1.168). Catalysed by 2-oxoisovalerate dehydrogenase E2 component (dihydrolipoyl transacylase): 125251082, dbt.
D-Fructose <=> D-Fructose 6-phosphate. ATP + D-Fructose <=> ADP + D-Fructose 6-phosphate (R00760, EC 2.7.1.1). Catalysed by hexokinase: hk2, hkdc1, hk1.
D-Fructose <=> D-Fructose 1-phosphate. ATP + D-Fructose <=> ADP + D-Fructose 1-phosphate (R00866, EC 2.7.1.3). Catalysed by ketohexokinase: khk (125268589).
D-Fructose 1-phosphate <=> Glycerone phosphate. D-Fructose 1-phosphate <=> Glycerone phosphate + D-Glyceraldehyde (R02568, EC 4.1.2.13). Catalysed by fructose-bisphosphate aldolase, class I: aldoca, aldocb, aldoab, aldob, aldoaa.
alpha-D-Glucose <=> beta-D-Glucose (R01602, EC 5.1.3.3). Catalysed by aldose 1-epimerase: galm.
beta-D-Glucose <=> beta-D-Glucose 6-phosphate. ATP + beta-D-Glucose <=> ADP + beta-D-Glucose 6-phosphate (R01600, EC 2.7.1.1, 2.7.1.2). Catalysed by hexokinase: hk2, hkdc1, hk1; glucokinase: gck.
beta-D-Glucose <=> beta-D-Glucose 6-phosphate. beta-D-Glucose + ADP <=> beta-D-Glucose 6-phosphate + AMP (R09086, EC 2.7.1.147). Catalysed by ADP-dependent glucokinase: adpgk, adpgk2.
alpha-D-Glucose <=> Dextrin. Dextrin + H2O <=> D-Glucose + Dextrin (R01791, EC 3.2.1.3). Catalysed by maltase-glucoamylase: si (125253860), 125274221.
alpha-D-Glucose 6-phosphate <=> alpha-D-Glucose. alpha-D-Glucose 6-phosphate + H2O <=> alpha-D-Glucose + Orthophosphate (R01788, EC 3.1.3.9). Catalysed by glucose-6-phosphatase: g6pc1a.2 (125255383), g6pc1a.1 (125255653), g6pc3 (125255953), g6pc1b (125277750).
(Man)1 (Ser/Thr)1 <=> (GlcNAc)1 (Man)1 (Ser/Thr)1. UDP-N-acetyl-D-glucosamine + G13027 <=> UDP + G13026 (R07619, EC 2.4.1.-). Catalysed by beta-1,2-N-acetylglucosaminyltransferase: pomgnt1 (125273994).
(GlcNAc)1 (Man)1 (Ser/Thr)1 <=> (GlcNAc)2 (Man)1 (Ser/Thr)1. UDP-N-acetyl-D-glucosamine + G13026 <=> UDP + G13028 (R07621, EC 2.4.1.-). Catalysed by mannosyl alpha-1,6-glycoprotein beta-1,6-N-acetyl-glucosaminyltransferase, isozyme B: 125267911.
CTP <=> CMP. CTP + H2O <=> CMP + Diphosphate (R00515, EC 3.6.1.9, 3.6.1.-). Catalysed by ectonucleotide pyrophosphatase/phosphodiesterase family member 1/3: 125275982, enpp1; putative bifunctional nucleoside triphosphate pyrophosphatase / methyltransferase: asmtl (125270148).
CMP <=> Cytidine. CMP + H2O <=> Cytidine + Orthophosphate (R00511, EC 3.1.3.5, 3.1.3.91). Catalysed by 5'-nucleotidase: 125247727, 125255788, 125256846, nt5c1ab, nt5c2b, nt5c1aa, nt5c2a, 125277088, nt5c1bb; 5'-nucleotidase: nt5e, 125277735; 7-methylguanosine nucleotidase: nt5c3a (125243293), 125278730.
Cytidine <=> Uridine. Cytidine + H2O <=> Uridine + Ammonia (R01878, EC 3.5.4.5). Catalysed by cytidine deaminase: cdab (125256367), 125260072, 125260609, zgc:103586 (125265540).
Malonate <=> Malonyl-CoA. ATP + Malonate + CoA <=> AMP + Diphosphate + Malonyl-CoA (R12300, EC 6.2.1.76, 6.2.1.-). Catalysed by malonyl-CoA/methylmalonyl-CoA synthetase: acsf3.
Uracil <=> Pseudouridine 5'-phosphate. Uracil + D-Ribose 5-phosphate <=> Pseudouridine 5'-phosphate + H2O (R01055, EC 4.2.1.70). Catalysed by pseudouridylate synthase / pseudouridine kinase: zgc:136858 (125246783).
CMP <=> Cytidine. ATP + Cytidine <=> ADP + CMP (R00513, EC 2.7.1.48). Catalysed by uridine kinase: uck2b (125250698), uck1 (125252753), uckl1b (125259579), si:ch211-243j20.2 (125278358), uck2a (125279353), uckl1a (125280604).
CMP <=> Cytidine. UTP + Cytidine <=> UDP + CMP (R00516). Catalysed by uridine kinase: uck2b, uck1, uckl1b, si:ch211-243j20.2, uck2a, uckl1a.
CMP <=> Cytidine. GTP + Cytidine <=> GDP + CMP (R00517, EC 2.7.1.48). Catalysed by uridine kinase: uck2b, uck1, uckl1b, si:ch211-243j20.2, uck2a, uckl1a.
CMP <=> Cytidine. dATP + Cytidine <=> dADP + CMP (R01548). Catalysed by uridine kinase: uck2b, uck1, uckl1b, si:ch211-243j20.2, uck2a, uckl1a.
CMP <=> Cytidine. dGTP + Cytidine <=> dGDP + CMP (R02091). Catalysed by uridine kinase: uck2b, uck1, uckl1b, si:ch211-243j20.2, uck2a, uckl1a.
CMP <=> Cytidine. dCTP + Cytidine <=> dCDP + CMP (R02371). Catalysed by uridine kinase: uck2b, uck1, uckl1b, si:ch211-243j20.2, uck2a, uckl1a.
CMP <=> Cytidine. dUTP + Cytidine <=> dUDP + CMP (R02372). Catalysed by uridine kinase: uck2b, uck1, uckl1b, si:ch211-243j20.2, uck2a, uckl1a.
CTP <=> CDP. CTP + H2O <=> CDP + Orthophosphate (R00569, EC 3.6.1.5). Catalysed by apyrase: entpd3, 125249132, entpd1, entpd8.
CDP <=> CMP. ATP + CMP <=> ADP + CDP (R00512, EC 2.7.4.14). Catalysed by UMP-CMP kinase: cmpk1; UMP-CMP kinase 2, mitochondrial: cmpk2.
CDP <=> CMP. CDP + H2O <=> CMP + Orthophosphate (R00514, EC 3.6.1.5). Catalysed by apyrase: entpd3, 125249132, entpd1, entpd8.
dCTP <=> dCMP. dCTP + H2O <=> dCMP + Diphosphate (R01668, EC 3.6.1.12). Catalysed by dCTP diphosphatase: dctpp1 (125272682).
UTP <=> UDP. UTP + H2O <=> UDP + Orthophosphate (R00159, EC 3.6.1.5). Catalysed by apyrase: entpd3, 125249132, entpd1, entpd8.
dUDP <=> dUMP. ATP + dUMP <=> ADP + dUDP (R02098, EC 2.7.4.9). Catalysed by dTMP kinase: dtymk.
dUMP <=> dCMP. dCMP + H2O <=> dUMP + Ammonia (R01663, EC 3.5.4.12). Catalysed by dCMP deaminase: dctd (125272120).
L-Lysine + Biotin <=> Biocytin. Biocytin + H2O <=> Biotin + L-Lysine (R01077, EC 3.5.1.12). Catalysed by biotinidase: 125275859, 125276131.
D-Proline <=> 1-Pyrroline-2-carboxylate. D-Proline + Oxygen <=> 1-Pyrroline-2-carboxylate + Hydrogen peroxide (R02894, EC 1.4.3.3). Catalysed by D-amino-acid oxidase: 125266435, 125266438, 125266439.
Cadaverine <=> 5-Aminopentanal. Cadaverine + H2O + Oxygen <=> 5-Aminopentanal + Ammonia + Hydrogen peroxide (R06740, EC 1.4.3.21). Catalysed by primary-amine oxidase: aoc2 (125277774).
(S)-2,3,4,5-Tetrahydropyridine-2-carboxylate <=> L-Pipecolate. L-Pipecolate + Oxygen <=> (S)-2,3,4,5-Tetrahydropyridine-2-carboxylate + Hydrogen peroxide (R02204, EC 1.5.3.7). Catalysed by sarcosine oxidase / L-pipecolate oxidase: pipox.
D-Serine <=> Pyruvate. D-Serine <=> Pyruvate + Ammonia (R00221, EC 4.3.1.18). Catalysed by D-serine ammonia-lyase: zgc:162816 (125256568).
L-Serine <=> Dehydroalanine. L-Serine <=> Dehydroalanine + H2O (R00590, EC 4.3.1.17). Catalysed by L-serine/L-threonine ammonia-lyase: sdsl.
L-Serine <=> L-Cysteine. L-Serine + Hydrogen sulfide <=> L-Cysteine + H2O (R00891, EC 4.2.1.22). Catalysed by cystathionine beta-synthase: cbsb, cbsa.
L-Serine <=> 5,10-Methylenetetrahydromethanopterin. L-Serine + 5,6,7,8-Tetrahydromethanopterin <=> 5,10-Methylenetetrahydromethanopterin + Glycine + H2O (R09099, EC 2.1.2.1). Catalysed by glycine hydroxymethyltransferase: shmt1, shmt2.
UDP-N-acetyl-alpha-D-glucosamine <=> Chitin. UDP-N-acetyl-alpha-D-glucosamine + Chitin <=> UDP + Chitin (R02335, EC 2.4.1.16). Catalysed by chitin synthase: 125254822, 125254823, chs1 (125277560).
Chitin <=> N-Acetyl-D-glucosamine. Chitin + H2O <=> N-Acetyl-D-glucosamine + Chitin (R01206, EC 3.2.1.14). Catalysed by chitinase: chia.1 (125256657), 125257023, 125257060, ovgp1 (125257146), 125259636, 125259638, 125260374.
N-Acetyl-D-glucosamine <=> N-Acetyl-D-mannosamine (R01207, EC 5.1.3.8). Catalysed by N-acylglucosamine 2-epimerase: 125280214.
Chitin <=> Chitobiose. Chitin + H2O <=> Chitobiose + Chitin (R02334, EC 3.2.1.14). Catalysed by chitinase: chia.1, 125257023, 125257060, ovgp1, 125259636, 125259638, 125260374.
Chitobiose <=> N-Acetyl-D-glucosamine. Chitobiose + H2O <=> 2 N-Acetyl-D-glucosamine (R00022, EC 3.2.1.52). Catalysed by hexosaminidase: hexa, hexb.
Uroporphyrinogen I <=> Coproporphyrinogen I. Uroporphyrinogen I <=> Coproporphyrinogen I + 4 CO2 (R04972, EC 4.1.1.37). Catalysed by uroporphyrinogen decarboxylase: urod.
Heme <=> Biliverdin. Heme + 3 [Reduced NADPH---hemoprotein reductase] + 3 Oxygen <=> Biliverdin + CO + Fe2+ + 3 [Oxidized NADPH---hemoprotein reductase] + 3 H2O (R00311, EC 1.14.14.18). Catalysed by heme oxygenase 1: hmox1a (125248818), 125274451; heme oxygenase 2: hmox2a (125263707), hmox2b (125275144).
Heme <=> Cytochrome c. Cytochrome c <=> Apocytochrome c + Heme (R02480, EC 4.4.1.17). Catalysed by cytochrome c heme-lyase: 125251277, 125258184.
Heme <=> Heme O. Heme + H2O + trans,trans-Farnesyl diphosphate <=> Heme O + Diphosphate (R07411, EC 2.5.1.141). Catalysed by heme o synthase: cox10 (125254921).
Heme O <=> Heme A. Heme O + H2O + 2 Acceptor <=> Heme A + 2 Reduced acceptor (R07412, EC 1.17.99.9). Catalysed by heme a synthase: cox15 (125277535).
L-Proline <=> Hydroxyproline. L-Proline + 2-Oxoglutarate + Oxygen <=> Hydroxyproline + Succinate + CO2 (R01252, EC 1.14.11.2). Catalysed by prolyl 4-hydroxylase: p4ha3 (125249442), 125250944, 125251193, 125251194, 125251195, 125251196, 125251206, 125251692, 125251844, p4ha2 (125252424), p4ha1a (125255979), p4ha1b (125268553).
Hydroxyproline <=> L-1-Pyrroline-3-hydroxy-5-carboxylate. Hydroxyproline + NAD+ <=> L-1-Pyrroline-3-hydroxy-5-carboxylate + NADH + H+ (R03291, EC 1.5.1.2). Catalysed by pyrroline-5-carboxylate reductase: pycr1a, pycr1b, pycr3.
Hydroxyproline <=> L-1-Pyrroline-3-hydroxy-5-carboxylate. Hydroxyproline + NADP+ <=> L-1-Pyrroline-3-hydroxy-5-carboxylate + NADPH + H+ (R03293, EC 1.5.1.2). Catalysed by pyrroline-5-carboxylate reductase: pycr1a, pycr1b, pycr3.
Hydroxyproline <=> L-1-Pyrroline-3-hydroxy-5-carboxylate. Hydroxyproline + Quinone <=> L-1-Pyrroline-3-hydroxy-5-carboxylate + Hydroquinone (R03295, EC 1.5.5.3). Catalysed by hydroxyproline dehydrogenase: prodh2 (125255611).
alpha-D-Ribose 1-phosphate <=> D-Ribose 5-phosphate (R01057, EC 5.4.2.2, 5.4.2.7). Catalysed by phosphoglucomutase: 125250112, pgm1; phosphoglucomutase / phosphopentomutase: pgm2.
UMP <=> UTP. UTP + H2O <=> UMP + Diphosphate (R00662, EC 3.6.1.9, 3.6.1.-). Catalysed by ectonucleotide pyrophosphatase/phosphodiesterase family member 1/3: 125275982, enpp1; putative bifunctional nucleoside triphosphate pyrophosphatase / methyltransferase: asmtl.
UMP <=> Uridine. UMP + H2O <=> Uridine + Orthophosphate (R00963, EC 3.1.3.5). Catalysed by 5'-nucleotidase: 125247727, 125255788, 125256846, nt5c1ab, nt5c2b, nt5c1aa, nt5c2a, 125277088, nt5c1bb; 5'-nucleotidase: nt5e, 125277735.
UMP <=> Uridine. UTP + Uridine <=> UDP + UMP (R00967). Catalysed by uridine kinase: uck2b, uck1, uckl1b, si:ch211-243j20.2, uck2a, uckl1a.
UMP <=> Uridine. GTP + Uridine <=> GDP + UMP (R00968, EC 2.7.1.48). Catalysed by uridine kinase: uck2b, uck1, uckl1b, si:ch211-243j20.2, uck2a, uckl1a.
UMP <=> Uridine. ITP + Uridine <=> IDP + UMP (R00970). Catalysed by uridine kinase: uck2b, uck1, uckl1b, si:ch211-243j20.2, uck2a, uckl1a.
UMP <=> Uridine. dGTP + Uridine <=> dGDP + UMP (R01880). Catalysed by uridine kinase: uck2b, uck1, uckl1b, si:ch211-243j20.2, uck2a, uckl1a.
UMP <=> Uridine. dTTP + Uridine <=> dTDP + UMP (R02097). Catalysed by uridine kinase: uck2b, uck1, uckl1b, si:ch211-243j20.2, uck2a, uckl1a.
UMP <=> Uridine. dCTP + Uridine <=> dCDP + UMP (R02327). Catalysed by uridine kinase: uck2b, uck1, uckl1b, si:ch211-243j20.2, uck2a, uckl1a.
UMP <=> Uridine. dUTP + Uridine <=> dUDP + UMP (R02332). Catalysed by uridine kinase: uck2b, uck1, uckl1b, si:ch211-243j20.2, uck2a, uckl1a.
Riboflavin <=> FMN. FMN + H2O <=> Riboflavin + Orthophosphate (R00548, EC 3.1.3.2). Catalysed by tartrate-resistant acid phosphatase type 5: acp5b (125258276), acp5a (125274204); low molecular weight phosphotyrosine protein phosphatase: acp1; lysosomal acid phosphatase: 125255028, acp2 (125265004).
FAD <=> FMN. FAD + H2O <=> AMP + FMN (R00160, EC 3.6.1.9). Catalysed by ectonucleotide pyrophosphatase/phosphodiesterase family member 1/3: 125275982, enpp1.
Thiamin diphosphate <=> Thiamin monophosphate. Thiamin diphosphate + H2O <=> Thiamin monophosphate + Orthophosphate (R00615, EC 3.6.1.15). Catalysed by nucleoside-triphosphatase: ntpcr.
Thiamin diphosphate <=> Thiamin triphosphate. Thiamin triphosphate + H2O <=> Thiamin diphosphate + Orthophosphate (R00618, EC 3.6.1.28). Catalysed by thiamine-triphosphatase: thtpa (125258397).
Thiamin diphosphate <=> Thiamin triphosphate. Thiamin diphosphate + ADP <=> Thiamin triphosphate + AMP (R11319, EC 2.7.4.3). Catalysed by adenylate kinase: ak5, ak8, ak5l, ak1, ak7b, ak4, ak2.
1-Phosphatidyl-D-myo-inositol <=> Inositol 1-phosphate. 1-Phosphatidyl-D-myo-inositol + H2O <=> Inositol 1-phosphate + 1,2-Diacyl-sn-glycerol (R03332, EC 3.1.4.11, 4.6.1.13). Catalysed by phosphatidylinositol phospholipase C, gamma-1: plcg1; 1-phosphatidylinositol phosphodiesterase: 125243524, 125243665, 125244010, 125244245, si:dkey-266f7.9 (125275521); phosphatidylinositol phospholipase C, delta: plcd1b, plcd4a, plcd1a, plcd3b, plcd4b, plcd3a; phosphatidylinositol phospholipase C, beta: plcb3, plcb2, 125269307, plcb4a, plcb1l, plcb4b; phosphatidylinositol phospholipase C, gamma-2: plcg2; phosphatidylinositol phospholipase C, epsilon: plce1; phosphatidylinositol phospholipase C, eta: plch1, plch2b, plch2a.
Inositol 1-phosphate <=> myo-Inositol. Inositol 1-phosphate + H2O <=> myo-Inositol + Orthophosphate (R01185, EC 3.1.3.25). Catalysed by myo-inositol-1(or 4)-monophosphatase: impa1, impa2.
myo-Inositol + CDP-diacylglycerol <=> 1-Phosphatidyl-D-myo-inositol. CDP-diacylglycerol + myo-Inositol <=> CMP + 1-Phosphatidyl-D-myo-inositol (R01802, EC 2.7.8.11). Catalysed by CDP-diacylglycerol--inositol 3-phosphatidyltransferase: cdipt (125278513).
1-Phosphatidyl-D-myo-inositol <=> 1-Phosphatidyl-1D-myo-inositol 3-phosphate. ATP + 1-Phosphatidyl-D-myo-inositol <=> ADP + 1-Phosphatidyl-1D-myo-inositol 3-phosphate (R03362, EC 2.7.1.137, 2.7.1.154). Catalysed by phosphatidylinositol 3-kinase: pik3c3 (125264545); phosphatidylinositol-4-phosphate 3-kinase: pik3c2a (125253803), pik3c2g (125254006), pik3c2b (125256873).
1-Phosphatidyl-D-myo-inositol <=> 1-Phosphatidyl-1D-myo-inositol 3-phosphate. 1-Phosphatidyl-1D-myo-inositol 3-phosphate + H2O <=> 1-Phosphatidyl-D-myo-inositol + Orthophosphate (R03363, EC 3.1.3.64, 3.1.3.67). Catalysed by myotubularin: mtm1 (125264583); phosphatidylinositol-3,4,5-trisphosphate 3-phosphatase and dual-specificity protein phosphatase PTEN: ptenb (125255050), ptena (125268753).
1-Phosphatidyl-D-myo-inositol <=> 1-Phosphatidyl-1D-myo-inositol 4-phosphate. 1-Phosphatidyl-1D-myo-inositol 4-phosphate + H2O <=> 1-Phosphatidyl-D-myo-inositol + Orthophosphate (R11680, EC 3.1.3.-). Catalysed by phosphatidylinositol 4-phosphatase: sacm1lb (125243612), sacm1la (125274749); phosphatidylinositol 4-phosphatase: inpp5f (125276924).
1-Phosphatidyl-1D-myo-inositol 4-phosphate <=> 1-Phosphatidyl-D-myo-inositol 4,5-bisphosphate. 1-Phosphatidyl-D-myo-inositol 4,5-bisphosphate + H2O <=> 1-Phosphatidyl-1D-myo-inositol 4-phosphate + Orthophosphate (R04404, EC 3.1.3.36). Catalysed by inositol polyphosphate 5-phosphatase INPP5B/F: inpp5b (125243087), ocrl (125258662); inositol polyphosphate 5-phosphatase INPP5E: inpp5e (125267552); synaptojanin: synj1 (125260667).
1-Phosphatidyl-1D-myo-inositol 4-phosphate <=> 1-Phosphatidyl-1D-myo-inositol 3,4-bisphosphate. ATP + 1-Phosphatidyl-1D-myo-inositol 4-phosphate <=> ADP + 1-Phosphatidyl-1D-myo-inositol 3,4-bisphosphate (R05795, EC 2.7.1.154). Catalysed by phosphatidylinositol-4-phosphate 3-kinase: pik3c2a, pik3c2g, pik3c2b.
1-Phosphatidyl-1D-myo-inositol 3,4-bisphosphate <=> 1-Phosphatidyl-1D-myo-inositol 3-phosphate. 1-Phosphatidyl-1D-myo-inositol 3,4-bisphosphate + H2O <=> 1-Phosphatidyl-1D-myo-inositol 3-phosphate + Orthophosphate (R07299, EC 3.1.3.66). Catalysed by inositol polyphosphate-4-phosphatase: inpp4aa, inpp4b, inpp4ab.
(GlcN)1 (Ino(acyl)-P)1 (Man)4 (EtN)1 (P)1 <=> (GlcN)1 (Ino(acyl)-P)1 (Man)4 (EtN)2 (P)2. Phosphatidylethanolamine + G00140 <=> 1,2-Diacyl-sn-glycerol + G00141 (R05923, EC 2.7.-.-). Catalysed by GPI ethanolamine phosphate transferase 2/3 subunit F: pigf; GPI ethanolamine phosphate transferase 3 subunit O: pigo.
(GlcN)1 (Ino(acyl)-P)1 (Man)4 (EtN)2 (P)2 <=> (GlcN)1 (Ino(acyl)-P)1 (Man)4 (EtN)3 (P)3. Phosphatidylethanolamine + G00141 <=> 1,2-Diacyl-sn-glycerol + G00151 (R05924, EC 2.7.-.-). Catalysed by GPI ethanolamine phosphate transferase 2/3 subunit F: pigf; ethanolamine phosphate transferase 2 subunit G: pigg.
Menaquinone <=> Menaquinol. Menaquinone + H+ + NADH <=> Menaquinol + NAD+ (R02964, EC 1.6.5.2). Catalysed by NAD(P)H dehydrogenase (quinone): nqo1 (125265814), 125270427, 125270432.
2-Polyprenyl-6-methoxyphenol <=> 2-Polyprenyl-6-methoxy-1,4-benzoquinone. 2-Polyprenyl-6-methoxyphenol + Oxygen <=> 2-Polyprenyl-6-methoxy-1,4-benzoquinone + H2O (R08773, EC 1.14.13.-). Catalysed by 4-hydroxy-3-polyprenylbenzoate 5-hydroxylase / 2-methoxy-6-polyprenylphenol 4-hydroxylase: coq6.
2-Polyprenyl-6-methoxy-1,4-benzoquinone <=> 2-Polyprenyl-3-methyl-6-methoxy-1,4-benzoquinone. 2-Polyprenyl-6-methoxy-1,4-benzoquinone + S-Adenosyl-L-methionine <=> 2-Polyprenyl-3-methyl-6-methoxy-1,4-benzoquinone + S-Adenosyl-L-homocysteine (R08774). Catalysed by 2-methoxy-6-polyprenyl-1,4-benzoquinol methylase: coq5.
2-Polyprenyl-3-methyl-6-methoxy-1,4-benzoquinone <=> 2-Polyprenyl-3-methyl-5-hydroxy-6-methoxy-1,4-benzoquinone. 2-Polyprenyl-3-methyl-6-methoxy-1,4-benzoquinone + Reduced acceptor + Oxygen <=> 2-Polyprenyl-3-methyl-5-hydroxy-6-methoxy-1,4-benzoquinone + Acceptor + H2O (R08775, EC 1.14.13.-). Catalysed by 3-demethoxyubiquinol 3-hydroxylase: coq7.
L-Homocysteine <=> L-Methionine. S-Methyl-L-methionine + L-Homocysteine <=> 2 L-Methionine (R11063, EC 2.1.1.10). Catalysed by homocysteine S-methyltransferase: zgc:172121 (125273933).
UDP-glucose <=> D-Glucose 1-phosphate. UDP-glucose + H2O <=> UMP + D-Glucose 1-phosphate (R00287, EC 3.6.1.9). Catalysed by ectonucleotide pyrophosphatase/phosphodiesterase family member 1/3: 125275982, enpp1.
Sucrose <=> D-Glucose + D-Fructose. Sucrose + H2O <=> D-Fructose + D-Glucose (R00801, EC 3.2.1.20). Catalysed by maltase-glucoamylase: si, 125274221; lysosomal alpha-glucosidase: gaa (125264198), gaa2 (125272732); neutral alpha-glucosidase C: ganc (125269021).
D-Glucose 1-phosphate <=> alpha-D-Glucose 1,6-bisphosphate. 3-Phospho-D-glyceroyl phosphate + D-Glucose 1-phosphate <=> 3-Phospho-D-glycerate + alpha-D-Glucose 1,6-bisphosphate (R01660, EC 2.7.1.106). Catalysed by glucose-1,6-bisphosphate synthase: pgm2l1 (125248855).
alpha,alpha-Trehalose <=> D-Glucose. alpha,alpha-Trehalose + H2O <=> 2 D-Glucose (R00010, EC 3.2.1.28). Catalysed by alpha,alpha-trehalase: treh (125253850).
Cellobiose <=> D-Glucose. Cellobiose + H2O <=> 2 D-Glucose (R00306, EC 3.2.1.21). Catalysed by beta-glucosidase: gba3.
Cellodextrin <=> Cellobiose. Cellodextrin + (n-2) H2O <=> (n-2) D-Glucose + Cellobiose (R02887, EC 3.2.1.21). Catalysed by beta-glucosidase: gba3.
beta-D-Glucoside <=> D-Glucose. beta-D-Glucoside + H2O <=> D-Glucose + ROH (R03527, EC 3.2.1.21). Catalysed by beta-glucosidase: gba3.
UDP-glucuronate <=> D-Glucuronate. UDP-glucuronate + H2O <=> UDP + D-Glucuronate (R08615, EC 2.4.1.17). Catalysed by glucuronosyltransferase: ugt5a1, 125247143, ugt5a2, 125247146, 125247148, 125247607, ugt5f1, 125254295, 125254340, 125254403, 125256688, 125257038, 125257128, 125257129, 125257180, 125257632, 125258891, ugt5g2, ugt5d1, 125267280, 125267281, 125267282, 125267641, ugt2a5, 125270030, 125270713, 125272735, 125272736, 125272737, 125272738, 125272739, 125272740, ugt5g1, ugt5e1.
D-Glucuronolactone <=> D-Glucarate. D-Glucuronolactone + NAD+ + 2 H2O <=> D-Glucarate + NADH + H+ (R02957, EC 1.2.1.3). Catalysed by aldehyde dehydrogenase (NAD+): aldh3a1, aldh3a2a, aldh3a2b, 125267625, aldh16a1; aldehyde dehydrogenase family 9 member A1: aldh9a1b, aldh9a1a.1; aldehyde dehydrogenase family 7 member A1: aldh7a1.
L-Arabitol <=> L-Arabinose. L-Arabitol + NAD+ <=> L-Arabinose + NADH + H+ (R01758, EC 1.1.1.21). Catalysed by aldehyde reductase: akr1b1.2 (125244715).
L-Arabitol <=> L-Arabinose. L-Arabitol + NADP+ <=> L-Arabinose + NADPH + H+ (R01759, EC 1.1.1.21). Catalysed by aldehyde reductase: akr1b1.2.
(GlcNAc)3 (Man)3 (Asn)1 <=> (GlcNAc)3 (LFuc)1 (Man)3 (Asn)1. GDP-L-fucose + G00014 <=> GDP + G10770 (R09319, EC 2.4.1.68). Catalysed by glycoprotein 6-alpha-L-fucosyltransferase: fut8a, fut8b.
(Gal)1 (GlcNAc)3 (LFuc)1 (Man)3 (Asn)1 <=> (Gal)1 (GlcNAc)2 (LFuc)1 (Man)3 (Asn)1. G13057 + H2O <=> N-Acetyl-D-glucosamine + G13058 (R09323, EC 3.2.1.52). Catalysed by hexosaminidase: hexd (125254933), zgc:113333 (125264038).
Indole-3-acetaldehyde <=> Indole-3-acetate. Indole-3-acetaldehyde + NAD+ + H2O <=> Indole-3-acetate + NADH + H+ (R02678, EC 1.2.1.3). Catalysed by aldehyde dehydrogenase (NAD+): aldh3a1, aldh3a2a, aldh3a2b, 125267625, aldh16a1; aldehyde dehydrogenase family 9 member A1: aldh9a1b, aldh9a1a.1; aldehyde dehydrogenase family 7 member A1: aldh7a1.
L-Tryptophan <=> Indolepyruvate. L-Tryptophan + H2O + Oxygen <=> Indolepyruvate + Ammonia + Hydrogen peroxide (R00677, EC 1.4.3.2). Catalysed by L-amino-acid oxidase: il4i1.
3,4-Dihydroxyphenylacetaldehyde <=> 3,4-Dihydroxyphenylacetate. 3,4-Dihydroxyphenylacetaldehyde + NAD+ + H2O <=> 3,4-Dihydroxyphenylacetate + NADH + H+ (R03300, EC 1.2.1.5). Catalysed by aldehyde dehydrogenase (NAD(P)+): aldh3b4, aldh3b1.

Name of this pathway: Metabolic pathways - Megalobrama amblycephala (Wuchang bream)
KEGG pathway mamb01100
